# Cardiolipin Biosynthesis CL(18:1(9Z)/22:6(4Z,7Z,10Z,13Z,16Z,19Z)/22:6(4Z,7Z,10Z,13Z,16Z,19Z)/18:1(9Z)) (SMP0094731, PW095752)

Organism: Rattus norvegicus
Category: Metabolic

## Description
Cardiolipin (CL) is an important component of the inner mitochondrial membrane where it constitutes about 20% of the total lipid composition. It is essential for the optimal function of numerous enzymes that are involved in mitochondrial energy metabolism (Wikipedia). Cardiolipin biosynthesis occurs mainly in the mitochondria, but there also exists an alternative synthesis route for CDP-diacylglycerol that takes place in the endoplasmic reticulum. This second route may supplement this pathway. All membrane-localized enzymes are coloured dark green in the image. First, dihydroxyacetone phosphate (or glycerone phosphate) from glycolysis is used by the cytosolic enzyme glycerol-3-phosphate dehydrogenase [NAD(+)] to synthesize sn-glycerol 3-phosphate. Second, the mitochondrial outer membrane enzyme glycerol-3-phosphate acyltransferase esterifies an acyl-group to the sn-1 position of sn-glycerol 3-phosphate to form 1-acyl-sn-glycerol 3-phosphate (lysophosphatidic acid or LPA). Third, the enzyme 1-acyl-sn-glycerol-3-phosphate acyltransferase converts LPA into phosphatidic acid (PA or 1,2-diacyl-sn-glycerol 3-phosphate) by esterifying an acyl-group to the sn-2 position of the glycerol backbone. PA is then transferred to the inner mitochondrial membrane to continue cardiolipin synthesis. Fourth, magnesium-dependent phosphatidate cytidylyltransferase catalyzes the conversion of PA into CDP-diacylglycerol. Fifth, CDP-diacylglycerol--glycerol-3-phosphate 3-phosphatidyltransferase synthesizes phosphatidylglycerophosphate (PGP). Sixth, phosphatidylglycerophosphatase and protein-tyrosine phosphatase dephosphorylates PGP to form phosphatidylglycerol (PG). Last, cardiolipin synthase catalyzes the synthesis of cardiolipin by transferring a phosphatidyl group from a second CDP-diacylglycerol to PG. It requires a divalent metal cation cofactor.

## Proteins
Phosphatidate cytidylyltransferase (Cds2, G3V8W2); Phosphatidylglycerophosphatase and protein-tyrosine phosphatase 1 (Ptpmt1, G3V7B6); CDP-diacylglycerol--glycerol-3-phosphate 3-phosphatidyltransferase (Pgs1, D4A5W8); Cardiolipin synthase (CMP-forming) (Crls1, Q5U2V5); Glycerol-3-phosphate dehydrogenase [NAD(+)] (Gpd1l, D3ZAP9); Glycerol-3-phosphate acyltransferase 2, mitochondrial (Gpat2, D3ZI76); 1-acylglycerol-3-phosphate O-acyltransferase 1

## Metabolites
CDP-DG(18:1(9Z)/22:6(4Z,7Z,10Z,13Z,16Z,19Z)); CDP-DG(22:6(4Z,7Z,10Z,13Z,16Z,19Z)/18:1(9Z)); CL(18:1(9Z)/22:6(4Z,7Z,10Z,13Z,16Z,19Z)/22:6(4Z,7Z,10Z,13Z,16Z,19Z)/18:1(9Z)); Coenzyme A; Cytidine monophosphate; Cytidine triphosphate; Dihydroxyacetone phosphate; Docosahexaenoyl-CoA; Glycerol 3-phosphate; Hydrogen Ion; LPA(18:1(9Z)/0:0); NAD; NADH; Oleoyl-CoA; PA(18:1(9Z)/22:6(4Z,7Z,10Z,13Z,16Z,19Z)); PG(18:1(9Z)/22:6(4Z,7Z,10Z,13Z,16Z,19Z)); PGP(18:1(9Z)/22:6(4Z,7Z,10Z,13Z,16Z,19Z)); Phosphate; Pyrophosphate; Water

## Reactions
1. NADH + Dihydroxyacetone phosphate + Hydrogen Ion => NAD + Glycerol 3-phosphate; enzyme: Glycerol-3-phosphate dehydrogenase [NAD(+)], cytoplasmic (Gpd1l)
2. Oleoyl-CoA + Glycerol 3-phosphate => Coenzyme A + LPA(18:1(9Z)/0:0); enzyme: Glycerol-3-phosphate acyltransferase 2, mitochondrial (Gpat2)
3. Docosahexaenoyl-CoA + LPA(18:1(9Z)/0:0) => Coenzyme A + PA(18:1(9Z)/22:6(4Z,7Z,10Z,13Z,16Z,19Z)); enzyme: 1-acylglycerol-3-phosphate O-acyltransferase 1
4. Transport: PA(18:1(9Z)/22:6(4Z,7Z,10Z,13Z,16Z,19Z)) [Mitochondrial Outer Membrane] => PA(18:1(9Z)/22:6(4Z,7Z,10Z,13Z,16Z,19Z)) [Mitochondrial Inner Membrane]
5. Cytidine triphosphate + PA(18:1(9Z)/22:6(4Z,7Z,10Z,13Z,16Z,19Z)) => CDP-DG(18:1(9Z)/22:6(4Z,7Z,10Z,13Z,16Z,19Z)) + Pyrophosphate; enzyme: Phosphatidate cytidylyltransferase (Cds2); EC 2.7.7.41
6. CDP-DG(18:1(9Z)/22:6(4Z,7Z,10Z,13Z,16Z,19Z)) + Glycerol 3-phosphate => Cytidine monophosphate + PGP(18:1(9Z)/22:6(4Z,7Z,10Z,13Z,16Z,19Z)); enzyme: CDP-diacylglycerol--glycerol-3-phosphate 3-phosphatidyltransferase (Pgs1); EC 2.7.8.5
7. Water + PGP(18:1(9Z)/22:6(4Z,7Z,10Z,13Z,16Z,19Z)) => PG(18:1(9Z)/22:6(4Z,7Z,10Z,13Z,16Z,19Z)) + Phosphate; enzyme: Phosphatidylglycerophosphatase and protein-tyrosine phosphatase 1 (Ptpmt1)
8. CDP-DG(22:6(4Z,7Z,10Z,13Z,16Z,19Z)/18:1(9Z)) + PG(18:1(9Z)/22:6(4Z,7Z,10Z,13Z,16Z,19Z)) => Cytidine monophosphate + CL(18:1(9Z)/22:6(4Z,7Z,10Z,13Z,16Z,19Z)/22:6(4Z,7Z,10Z,13Z,16Z,19Z)/18:1(9Z)); enzyme: Cardiolipin synthase (CMP-forming) (Crls1)

## Linked pathways
Glycolysis via Dihydroxyacetone phosphate